KBase model GCF_000495935.2: Transport, Inner Membrane
Organism: Elizabethkingia anophelis NUHP1
11 reactions and 9 genes.
The model file names no subsystems; reactions are grouped by the subsystem or pathway that their identifiers have in BiGG, VMH, KEGG or MetaCyc, so a group may be only a fragment of its pathway.

1. Cob(1)alamin transport via ABC system (rxn10147_c0), EC 3.6.3.33
   H2O [cytosol] + ATP [cytosol] + Cbl [extracellular space] => ADP [cytosol] + Phosphate [cytosol] + H+ [cytosol] + Cbl [cytosol]
   Genes: BD94_RS14485

2. Na+/glutamate symport (rxn05298_c0)
   L-Glutamate [extracellular space] + Na+ [extracellular space] <=> L-Glutamate [cytosol] + Na+ [cytosol]
   Genes: BD94_RS03695

3. L-arabinose transport via proton symport (rxn05500_c0)
   H+ [extracellular space] + L-Arabinose [extracellular space] <=> H+ [cytosol] + L-Arabinose [cytosol]
   Genes: BD94_RS18550

4. D-gluconate transport via proton symport, reversible (rxn05571_c0)
   H+ [extracellular space] + GLCN [extracellular space] <=> H+ [cytosol] + GLCN [cytosol]
   Genes: BD94_RS04980

5. nonpolar-amino-acid-transporting ATPase (rxn05219_c0), EC 3.6.3.22
   H2O [cytosol] + ATP [cytosol] + L-Methionine [extracellular space] => ADP [cytosol] + Phosphate [cytosol] + L-Methionine [cytosol] + H+ [cytosol]
   Genes: BD94_RS07040 and BD94_RS07045

6. D-xylose transport in via proton symport (rxn05671_c0)
   H+ [extracellular space] + Xylose [extracellular space] <=> H+ [cytosol] + Xylose [cytosol]
   Genes: BD94_RS18550

7. D-methionine transport via ABC system (rxn05183_c0), EC 7.4.2.j
   H2O [cytosol] + ATP [cytosol] + D-Methionine [extracellular space] => ADP [cytosol] + Phosphate [cytosol] + H+ [cytosol] + D-Methionine [cytosol]
   Genes: BD94_RS07040 and BD94_RS07045

8. D-glucuronate transport via proton symport, reversible (rxn05574_c0), EC 2.A.1.14.-
   H+ [extracellular space] + Glucuronate [extracellular space] <=> H+ [cytosol] + Glucuronate [cytosol]
   Genes: BD94_RS05925

9. D-galacturonate transport via proton symport, reversible (rxn05673_c0), EC 2.A.1.14.-
   H+ [extracellular space] + D-Galacturonate [extracellular space] <=> H+ [cytosol] + D-Galacturonate [cytosol]
   Genes: BD94_RS05925

10. D-galactose transport in via proton symport (rxn05566_c0)
   H+ [extracellular space] + Galactose [extracellular space] <=> H+ [cytosol] + Galactose [cytosol]
   Genes: BD94_RS18550 or BD94_RS00945

11. manganese transport in via proton symport (rxn05618_c0), EC 2.A.55.-.-
   Mn2+ [extracellular space] + H+ [extracellular space] => Mn2+ [cytosol] + H+ [cytosol]
   Genes: BD94_RS13550